CoA synthesis in Streptococcus salivarius PS4
Subsystem of AGORA2 Streptococcus salivarius PS4, a genome-scale metabolic model of Streptococcus salivarius PS4, version 2.01. It holds 10 reactions and 11 genes.

reaction | equation | compartment | EC | gene rule | PMID
2DHPL: 2 dehydropantoate formaldehyde lyase 3 methyl 2 oxobutanoate forming | 2-Dehydropantoate <=> 3-methyl-2-oxobutanoate + formaldehyde | cytosol | - | PS4_RS05100 | -
ACPS1: acyl-carrier protein synthase | apoprotein + Coenzyme A => acyl carrier protein + proton + adenosine 3,5-bismonophosphate(4-) | cytosol | 2.7.8.7 | PS4_RS08160 | -
DPRr: 2 dehydropantoate 2 reductase | 2-Dehydropantoate + proton + Nicotinamide adenine dinucleotide phosphate - reduced <=> Nicotinamide adenine dinucleotide phosphate + (R)-Pantoate | cytosol | 1.1.1.169 | (PS4_RS00475 or WP_002887458.1) or WP_037613004.1 or WP_037613004.1 | -
PNTK: Pantothenate Kinase | ATP + (R)-Pantothenate => D-4-Phosphopantothenate + ADP + proton | cytosol | 2.7.1.33 | 1157946.4.1847_7.peg | -
PPNCL3: Phosphopantothenate-Cysteine Ligase | D-4-Phosphopantothenate + ATP + L-cysteine => N-((R)-4-Phosphopantothenoyl)-L-cysteine + AMP + proton + Diphosphate | cytosol | 6.3.2.-, 6.3.2.5 | PS4_RS09340 | -
PPCDC: Phosphopantothenoylcysteine Decarboxylase | N-((R)-4-Phosphopantothenoyl)-L-cysteine + proton => Carbon dioxide + Pantetheine 4-phosphate | cytosol | 4.1.1.36 | 1157946.4.1853.peg | -
PTPAT: Phosphopantetheine Adenylyltransferase (Ec 2.7.7.3) | ATP + proton + Pantetheine 4-phosphate => Dephospho-CoA + Diphosphate | cytosol | - | 1157946.4.593_15.peg | -
DPCOAK: Dephospho Coenzyme A Kinase | ATP + Dephospho-CoA => ADP + Coenzyme A + proton | cytosol | 2.7.1.24 | 1157946.4.1412_12.peg | -
r0578: ATP:Pantothenate 4-Phosphotransferase | ATP + pantetheine <=> ADP + proton + Pantetheine 4-phosphate | cytosol | 2.7.1.33 | 1157946.4.1847_7.peg | -
r0671: (R)-4-Phosphopantothenate:L-Cysteine Ligase Ec:6.3.2.5 | D-4-Phosphopantothenate + CTP + L-cysteine => N-((R)-4-Phosphopantothenoyl)-L-cysteine + CMP + proton + Diphosphate | cytosol | 6.3.2.5 | 1157946.4.1852.peg | -

Genes: PS4_RS05100, PS4_RS08160, 1157946.4.1412_12.peg, PS4_RS00475, WP_002887458.1, WP_037613004.1, 1157946.4.1847_7.peg, 1157946.4.1853.peg, PS4_RS09340, 1157946.4.593_15.peg, 1157946.4.1852.peg